One subsystem of SRR9220652.asm1 (Gibbons-Lab/2021_microbiome_course_data), a genome-scale metabolic model of an organism or community that the file does not name: 6 reactions and 4 genes.
The model file names no subsystems; reactions are grouped by the subsystem or pathway that their identifiers have in BiGG, VMH, KEGG or MetaCyc, so a group may be only a fragment of its pathway.

- DAMP + DATP <-> 2 DADP in the cytosol. Adenylate kinase (d form), encoded by k141_158_51. MetaNetX MNXR95454.
- ADPglucose + H2O -> AMP + D-Glucose 1-phosphate + 2 H+ in the cytosol. ADPglucose diphosphatase (EC 3.6.1.13, 3.6.1.21, 3.6.1.9), encoded by k141_178_11. KEGG R00951; MetaNetX MNXR95478.
- CMP + CTP <-> 2 CDP in the cytosol. Adenylate kinase, encoded by k141_158_51. MetaNetX MNXR96876.
- CTP + DCMP <-> CDP + DCDP in the cytosol. Adenylate kinase, encoded by k141_158_51. MetaNetX MNXR97054.
- ATP + DIDP; 2'-deoxyinosine-5'-diphosphate(3-) <-> ADP + DITP(4-) in the cytosol. Nucleoside-diphosphate kinase (ATP dIDP) (EC 2.7.4.6), encoded by k141_168_11. Rhea 30939, 30940; KEGG R03530; MetaNetX MNXR101934.
- ATP + H+ + Sulfate -> Adenosine 5'-phosphosulfate + Diphosphate in the cytosol. Sulfate adenylyltransferase (EC 2.7.7.4), encoded by k141_61_109. Rhea 18133, 18134; KEGG R00529; MetaNetX MNXR104240.

Genes: k141_158_51, k141_178_11, k141_168_11, k141_61_109

Subsystem: Nucleotides